Cardiolipin Biosynthesis CL(18:1(9Z)/16:1(9Z)/22:5(4Z,7Z,10Z,13Z,16Z)/20:2(11Z,14Z)) (PW297443)

Organism: Mus musculus
Category: Metabolic
Propagated by homology from PW216069

Description:
Cardiolipin (CL) is an important component of the inner mitochondrial membrane where it constitutes about 20% of the total lipid composition. It is essential for the optimal function of numerous enzymes that are involved in mitochondrial energy metabolism (Wikipedia). Cardiolipin biosynthesis occurs mainly in the mitochondria, but there also exists an alternative synthesis route for CDP-diacylglycerol that takes place in the endoplasmic reticulum. This second route may supplement this pathway. All membrane-localized enzymes are coloured dark green in the image. First, dihydroxyacetone phosphate (or glycerone phosphate) from glycolysis is used by the cytosolic enzyme glycerol-3-phosphate dehydrogenase [NAD(+)] to synthesize sn-glycerol 3-phosphate. Second, the mitochondrial outer membrane enzyme glycerol-3-phosphate acyltransferase esterifies an acyl-group to the sn-1 position of sn-glycerol 3-phosphate to form 1-acyl-sn-glycerol 3-phosphate (lysophosphatidic acid or LPA). Third, the enzyme 1-acyl-sn-glycerol-3-phosphate acyltransferase converts LPA into phosphatidic acid (PA or 1,2-diacyl-sn-glycerol 3-phosphate) by esterifying an acyl-group to the sn-2 position of the glycerol backbone. PA is then transferred to the inner mitochondrial membrane to continue cardiolipin synthesis. Fourth, magnesium-dependent phosphatidate cytidylyltransferase catalyzes the conversion of PA into CDP-diacylglycerol. Fifth, CDP-diacylglycerol--glycerol-3-phosphate 3-phosphatidyltransferase synthesizes phosphatidylglycerophosphate (PGP). Sixth, phosphatidylglycerophosphatase and protein-tyrosine phosphatase dephosphorylates PGP to form phosphatidylglycerol (PG). Last, cardiolipin synthase catalyzes the synthesis of cardiolipin by transferring a phosphatidyl group from a second CDP-diacylglycerol to PG. It requires a divalent metal cation cofactor.

Reactions among these elements:
1. Dihydroxyacetone phosphate + NADH => Glycerol 3-phosphate + NAD; enzyme: Glycerol-3-phosphate dehydrogenase [NAD(+)], cytoplasmic (Gpd1)
2. Oleoyl-CoA + Glycerol 3-phosphate => Coenzyme A + LysoPA(18:1(9Z)/0:0); enzyme: Glycerol-3-phosphate acyltransferase (Gpam), glycerol-3-phosphate acyltransferase
3. LysoPA(18:1(9Z)/0:0) + Palmitoleyl-CoA => PA(18:1(9Z)/16:1(9Z)) + Coenzyme A; enzyme: 1-Acyl-sn-glycerol-3-phosphate acyltransferase epsilon (Agpat5)
4. Cytidine triphosphate + PA(18:1(9Z)/16:1(9Z)) => Pyrophosphate + CDP-DG(18:1(9Z)/16:1(9Z)); enzyme: Phosphatidate cytidylyltransferase 2 (Cds2)
5. CDP-DG(18:1(9Z)/16:1(9Z)) + Glycerol 3-phosphate => PGP(18:1(9Z)/16:1(9Z)) + Cytidine monophosphate; enzyme: CDP-diacylglycerol--glycerol-3-phosphate 3-phosphatidyltransferase, mitochondrial (Pgs1)

Proteins:
Glycerol-3-phosphate dehydrogenase [NAD(+)], cytoplasmic (Gpd1, P13707); Glycerol-3-phosphate dehydrogenase [NAD(+)], cytoplasmic (Gpd1, Q5DTS5); 1-Acyl-sn-glycerol-3-phosphate acyltransferase epsilon (Agpat5, Q9D1E8); 1-acyl-sn-glycerol-3-phosphate acyltransferase epsilon (Agpat5, Q8CGN6); Phosphatidate cytidylyltransferase 2 (Cds2, Q99L43); Phosphatidate cytidylyltransferase 2 (Cds2, Q6NSU1); CDP-diacylglycerol--glycerol-3-phosphate 3-phosphatidyltransferase, mitochondrial (Pgs1, Q8BHF7); CDP-diacylglycerol--glycerol-3-phosphate 3-phosphatidyltransferase, mitochondrial (Pgs1, Q8R4R7); Phosphatidylglycerophosphatase and protein-tyrosine phosphatase 1 (Ptpmt1, Q66GT5); Phosphatidylglycerophosphatase and protein-tyrosine phosphatase 1 (Ptpmt1, Q9D622); Glycerol-3-phosphate acyltransferase; Cardiolipin synthase

Genes in the diagram:
Gpam, Crls1

Metabolites:
CDP-DG(18:1(9Z)/16:1(9Z)); Coenzyme A; Cytidine monophosphate; Cytidine triphosphate; Dihydroxyacetone phosphate; Glycerol 3-phosphate; Hydrogen Ion; LysoPA(18:1(9Z)/0:0); NAD; NADH; Oleoyl-CoA; PA(18:1(9Z)/16:1(9Z)); Palmitoleyl-CoA; PG(16:0/16:0); PGP(18:1(9Z)/16:1(9Z)); Phosphate; Pyrophosphate; Water